Glycerophospholipid metabolism in Saccharomyces cerevisiae S288C (part 2 of 4)
Subsystem of Model Exported from COBRA Toolbox (hongzhonglu/yeast_GEM_multi_omics_analysis), a genome-scale metabolic model of Saccharomyces cerevisiae S288C. It holds 432 reactions and 25 genes.

107. MLCL (2-18:1, 3-16:0, 4-16:1):PC (1-16:1, 2-16:1) acyltransferase, mitochondrial membrane (r_2669)
   monolysocardiolipin (2-18:1, 3-16:0, 4-16:1) + phosphatidylcholine (1-16:1, 2-16:1) <=> cardiolipin (1-16:1, 2-18:1, 3-16:0, 4-16:1) + 1-acylglycerophosphocholine (16:1)  (cytoplasm)
   Genes: TAZ1 [YPR140W]

108. CL (1-16:1, 2-18:1, 3-16:0, 4-16:1) phospholipase (3-position), mitochondrial membrane (r_2617)
   H2O + cardiolipin (1-16:1, 2-18:1, 3-16:0, 4-16:1) => H+ + palmitate + monolysocardiolipin (1-16:1, 2-18:1, 4-16:1)  (cytoplasm)
   Genes: CLD1 [YGR110W]

109. MLCL (1-16:1, 2-18:1, 4-16:1):PC (1-16:0, 2-16:1) acyltransferase, mitochondrial membrane (r_2796)
   monolysocardiolipin (1-16:1, 2-18:1, 4-16:1) + phosphatidylcholine (1-16:0, 2-16:1) <=> cardiolipin (1-16:1, 2-18:1, 3-16:1, 4-16:1) + 1-acylglycerophosphocholine (16:0)  (cytoplasm)
   Genes: TAZ1 [YPR140W]

110. MLCL (2-18:1, 3-16:1, 4-16:1):PC (1-16:0, 2-16:1) acyltransferase, mitochondrial membrane (r_2676)
   monolysocardiolipin (2-18:1, 3-16:1, 4-16:1) + phosphatidylcholine (1-16:0, 2-16:1) <=> cardiolipin (1-16:1, 2-18:1, 3-16:1, 4-16:1) + 1-acylglycerophosphocholine (16:0)  (cytoplasm)
   Genes: TAZ1 [YPR140W]

111. MLCL (2-18:1, 3-16:1, 4-16:1):PC (1-16:1, 2-16:1) acyltransferase, mitochondrial membrane (r_2677)
   monolysocardiolipin (2-18:1, 3-16:1, 4-16:1) + phosphatidylcholine (1-16:1, 2-16:1) <=> cardiolipin (1-16:1, 2-18:1, 3-16:1, 4-16:1) + 1-acylglycerophosphocholine (16:1)  (cytoplasm)
   Genes: TAZ1 [YPR140W]

112. MLCL (2-18:1, 3-16:1, 4-16:1):PC (1-18:0, 2-16:1) acyltransferase, mitochondrial membrane (r_2678)
   monolysocardiolipin (2-18:1, 3-16:1, 4-16:1) + phosphatidylcholine (1-18:0, 2-16:1) <=> cardiolipin (1-16:1, 2-18:1, 3-16:1, 4-16:1) + 1-acylglycerophosphocholine (18:0)  (cytoplasm)
   Genes: TAZ1 [YPR140W]

113. MLCL (2-18:1, 3-16:1, 4-16:1):PC (1-18:1, 2-16:1) acyltransferase, mitochondrial membrane (r_2679)
   monolysocardiolipin (2-18:1, 3-16:1, 4-16:1) + phosphatidylcholine (1-18:1, 2-16:1) <=> cardiolipin (1-16:1, 2-18:1, 3-16:1, 4-16:1) + 1-acylglycerophosphocholine (18:1)  (cytoplasm)
   Genes: TAZ1 [YPR140W]

114. MLCL (1-16:1, 2-18:1, 4-16:1):PC (1-16:1, 2-16:1) acyltransferase, mitochondrial membrane (r_2797)
   monolysocardiolipin (1-16:1, 2-18:1, 4-16:1) + phosphatidylcholine (1-16:1, 2-16:1) <=> cardiolipin (1-16:1, 2-18:1, 3-16:1, 4-16:1) + 1-acylglycerophosphocholine (16:1)  (cytoplasm)
   Genes: TAZ1 [YPR140W]

115. MLCL (1-16:1, 2-18:1, 4-16:1):PC (1-18:0, 2-16:1) acyltransferase, mitochondrial membrane (r_2798)
   monolysocardiolipin (1-16:1, 2-18:1, 4-16:1) + phosphatidylcholine (1-18:0, 2-16:1) <=> cardiolipin (1-16:1, 2-18:1, 3-16:1, 4-16:1) + 1-acylglycerophosphocholine (18:0)  (cytoplasm)
   Genes: TAZ1 [YPR140W]

116. MLCL (1-16:1, 2-18:1, 4-16:1):PC (1-18:1, 2-16:1) acyltransferase, mitochondrial membrane (r_2799)
   monolysocardiolipin (1-16:1, 2-18:1, 4-16:1) + phosphatidylcholine (1-18:1, 2-16:1) <=> cardiolipin (1-16:1, 2-18:1, 3-16:1, 4-16:1) + 1-acylglycerophosphocholine (18:1)  (cytoplasm)
   Genes: TAZ1 [YPR140W]

117. MLCL (2-18:1, 3-16:0, 4-16:1):PC (1-18:1, 2-16:1) acyltransferase, mitochondrial membrane (r_2671)
   monolysocardiolipin (2-18:1, 3-16:0, 4-16:1) + phosphatidylcholine (1-18:1, 2-16:1) <=> cardiolipin (1-16:1, 2-18:1, 3-16:0, 4-16:1) + 1-acylglycerophosphocholine (18:1)  (cytoplasm)
   Genes: TAZ1 [YPR140W]

118. MLCL (2-18:1, 3-16:0, 4-16:1):PC (1-16:0, 2-16:1) acyltransferase, mitochondrial membrane (r_2668)
   monolysocardiolipin (2-18:1, 3-16:0, 4-16:1) + phosphatidylcholine (1-16:0, 2-16:1) <=> cardiolipin (1-16:1, 2-18:1, 3-16:0, 4-16:1) + 1-acylglycerophosphocholine (16:0)  (cytoplasm)
   Genes: TAZ1 [YPR140W]

119. MLCL (2-18:1, 3-16:0, 4-16:1):PC (1-18:0, 2-16:1) acyltransferase, mitochondrial membrane (r_2670)
   monolysocardiolipin (2-18:1, 3-16:0, 4-16:1) + phosphatidylcholine (1-18:0, 2-16:1) <=> cardiolipin (1-16:1, 2-18:1, 3-16:0, 4-16:1) + 1-acylglycerophosphocholine (18:0)  (cytoplasm)
   Genes: TAZ1 [YPR140W]

120. MLCL (2-18:1, 3-16:0, 4-16:1):PC (1-18:0, 2-18:1) acyltransferase, mitochondrial membrane (r_2674)
   monolysocardiolipin (2-18:1, 3-16:0, 4-16:1) + phosphatidylcholine (1-18:0, 2-18:1) <=> 1-acylglycerophosphocholine (18:0) + cardiolipin (1-18:1, 2-18:1, 3-16:0, 4-16:1)  (cytoplasm)
   Genes: TAZ1 [YPR140W]

121. MLCL (2-18:1, 3-16:1, 4-16:1):PC (1-18:0, 2-18:1) acyltransferase, mitochondrial membrane (r_2682)
   monolysocardiolipin (2-18:1, 3-16:1, 4-16:1) + phosphatidylcholine (1-18:0, 2-18:1) <=> 1-acylglycerophosphocholine (18:0) + cardiolipin (1-18:1, 2-18:1, 3-16:1, 4-16:1)  (cytoplasm)
   Genes: TAZ1 [YPR140W]

122. MLCL (2-18:1, 3-18:0, 4-16:1):PC (1-18:0, 2-16:1) acyltransferase, mitochondrial membrane (r_2686)
   monolysocardiolipin (2-18:1, 3-18:0, 4-16:1) + phosphatidylcholine (1-18:0, 2-16:1) <=> cardiolipin (1-16:1, 2-18:1, 3-18:0, 4-16:1) + 1-acylglycerophosphocholine (18:0)  (cytoplasm)
   Genes: TAZ1 [YPR140W]

123. CL (1-16:1, 2-18:1, 3-18:0, 4-16:1) phospholipase (3-position), mitochondrial membrane (r_2618)
   H2O + cardiolipin (1-16:1, 2-18:1, 3-18:0, 4-16:1) => H+ + stearate + monolysocardiolipin (1-16:1, 2-18:1, 4-16:1)  (cytoplasm)
   Genes: CLD1 [YGR110W]

124. MLCL (1-16:1, 2-18:1, 4-16:1):PC (1-16:0, 2-18:1) acyltransferase, mitochondrial membrane (r_2800)
   monolysocardiolipin (1-16:1, 2-18:1, 4-16:1) + phosphatidylcholine (1-16:0, 2-18:1) <=> cardiolipin (1-16:1, 2-18:1, 3-18:1, 4-16:1) + 1-acylglycerophosphocholine (16:0)  (cytoplasm)
   Genes: TAZ1 [YPR140W]

125. MLCL (2-18:1, 3-18:1, 4-16:1):PC (1-16:0, 2-16:1) acyltransferase, mitochondrial membrane (r_2692)
   monolysocardiolipin (2-18:1, 3-18:1, 4-16:1) + phosphatidylcholine (1-16:0, 2-16:1) <=> cardiolipin (1-16:1, 2-18:1, 3-18:1, 4-16:1) + 1-acylglycerophosphocholine (16:0)  (cytoplasm)
   Genes: TAZ1 [YPR140W]

126. MLCL (2-18:1, 3-18:1, 4-16:1):PC (1-16:1, 2-16:1) acyltransferase, mitochondrial membrane (r_2693)
   monolysocardiolipin (2-18:1, 3-18:1, 4-16:1) + phosphatidylcholine (1-16:1, 2-16:1) <=> cardiolipin (1-16:1, 2-18:1, 3-18:1, 4-16:1) + 1-acylglycerophosphocholine (16:1)  (cytoplasm)
   Genes: TAZ1 [YPR140W]

127. MLCL (2-18:1, 3-18:1, 4-16:1):PC (1-18:0, 2-16:1) acyltransferase, mitochondrial membrane (r_2694)
   monolysocardiolipin (2-18:1, 3-18:1, 4-16:1) + phosphatidylcholine (1-18:0, 2-16:1) <=> cardiolipin (1-16:1, 2-18:1, 3-18:1, 4-16:1) + 1-acylglycerophosphocholine (18:0)  (cytoplasm)
   Genes: TAZ1 [YPR140W]

128. MLCL (2-18:1, 3-18:1, 4-16:1):PC (1-18:1, 2-16:1) acyltransferase, mitochondrial membrane (r_2695)
   monolysocardiolipin (2-18:1, 3-18:1, 4-16:1) + phosphatidylcholine (1-18:1, 2-16:1) <=> cardiolipin (1-16:1, 2-18:1, 3-18:1, 4-16:1) + 1-acylglycerophosphocholine (18:1)  (cytoplasm)
   Genes: TAZ1 [YPR140W]

129. MLCL (1-16:1, 2-18:1, 4-16:1):PC (1-16:1, 2-18:1) acyltransferase, mitochondrial membrane (r_2801)
   monolysocardiolipin (1-16:1, 2-18:1, 4-16:1) + phosphatidylcholine (1-16:1, 2-18:1) <=> cardiolipin (1-16:1, 2-18:1, 3-18:1, 4-16:1) + 1-acylglycerophosphocholine (16:1)  (cytoplasm)
   Genes: TAZ1 [YPR140W]

130. MLCL (1-16:1, 2-18:1, 4-16:1):PC (1-18:0, 2-18:1) acyltransferase, mitochondrial membrane (r_2802)
   monolysocardiolipin (1-16:1, 2-18:1, 4-16:1) + phosphatidylcholine (1-18:0, 2-18:1) <=> cardiolipin (1-16:1, 2-18:1, 3-18:1, 4-16:1) + 1-acylglycerophosphocholine (18:0)  (cytoplasm)
   Genes: TAZ1 [YPR140W]

131. MLCL (1-16:1, 2-18:1, 4-16:1):PC (1-18:1, 2-18:1) acyltransferase, mitochondrial membrane (r_2803)
   monolysocardiolipin (1-16:1, 2-18:1, 4-16:1) + phosphatidylcholine (1-18:1, 2-18:1) <=> cardiolipin (1-16:1, 2-18:1, 3-18:1, 4-16:1) + 1-acylglycerophosphocholine (18:1)  (cytoplasm)
   Genes: TAZ1 [YPR140W]

132. MLCL (2-18:1, 3-16:0, 4-16:1):PC (1-18:1, 2-18:1) acyltransferase, mitochondrial membrane (r_2675)
   monolysocardiolipin (2-18:1, 3-16:0, 4-16:1) + phosphatidylcholine (1-18:1, 2-18:1) <=> 1-acylglycerophosphocholine (18:1) + cardiolipin (1-18:1, 2-18:1, 3-16:0, 4-16:1)  (cytoplasm)
   Genes: TAZ1 [YPR140W]

133. MLCL (2-18:1, 3-16:1, 4-16:1):PC (1-18:1, 2-18:1) acyltransferase, mitochondrial membrane (r_2683)
   monolysocardiolipin (2-18:1, 3-16:1, 4-16:1) + phosphatidylcholine (1-18:1, 2-18:1) <=> 1-acylglycerophosphocholine (18:1) + cardiolipin (1-18:1, 2-18:1, 3-16:1, 4-16:1)  (cytoplasm)
   Genes: TAZ1 [YPR140W]

134. MLCL (2-18:1, 3-18:0, 4-16:1):PC (1-18:1, 2-16:1) acyltransferase, mitochondrial membrane (r_2687)
   monolysocardiolipin (2-18:1, 3-18:0, 4-16:1) + phosphatidylcholine (1-18:1, 2-16:1) <=> cardiolipin (1-16:1, 2-18:1, 3-18:0, 4-16:1) + 1-acylglycerophosphocholine (18:1)  (cytoplasm)
   Genes: TAZ1 [YPR140W]

135. MLCL (2-18:1, 3-18:0, 4-16:1):PC (1-16:0, 2-16:1) acyltransferase, mitochondrial membrane (r_2684)
   monolysocardiolipin (2-18:1, 3-18:0, 4-16:1) + phosphatidylcholine (1-16:0, 2-16:1) <=> cardiolipin (1-16:1, 2-18:1, 3-18:0, 4-16:1) + 1-acylglycerophosphocholine (16:0)  (cytoplasm)
   Genes: TAZ1 [YPR140W]

136. MLCL (2-18:1, 3-18:0, 4-16:1):PC (1-16:1, 2-16:1) acyltransferase, mitochondrial membrane (r_2685)
   monolysocardiolipin (2-18:1, 3-18:0, 4-16:1) + phosphatidylcholine (1-16:1, 2-16:1) <=> cardiolipin (1-16:1, 2-18:1, 3-18:0, 4-16:1) + 1-acylglycerophosphocholine (16:1)  (cytoplasm)
   Genes: TAZ1 [YPR140W]

137. MLCL (2-18:1, 3-16:0, 4-16:1):PC (1-16:1, 2-18:1) acyltransferase, mitochondrial membrane (r_2673)
   monolysocardiolipin (2-18:1, 3-16:0, 4-16:1) + phosphatidylcholine (1-16:1, 2-18:1) <=> 1-acylglycerophosphocholine (16:1) + cardiolipin (1-18:1, 2-18:1, 3-16:0, 4-16:1)  (cytoplasm)
   Genes: TAZ1 [YPR140W]

138. MLCL (2-18:1, 3-16:1, 4-16:1):PC (1-16:1, 2-18:1) acyltransferase, mitochondrial membrane (r_2681)
   monolysocardiolipin (2-18:1, 3-16:1, 4-16:1) + phosphatidylcholine (1-16:1, 2-18:1) <=> 1-acylglycerophosphocholine (16:1) + cardiolipin (1-18:1, 2-18:1, 3-16:1, 4-16:1)  (cytoplasm)
   Genes: TAZ1 [YPR140W]

139. MLCL (2-18:1, 3-18:0, 4-16:1):PC (1-16:1, 2-18:1) acyltransferase, mitochondrial membrane (r_2689)
   monolysocardiolipin (2-18:1, 3-18:0, 4-16:1) + phosphatidylcholine (1-16:1, 2-18:1) <=> 1-acylglycerophosphocholine (16:1) + cardiolipin (1-18:1, 2-18:1, 3-18:0, 4-16:1)  (cytoplasm)
   Genes: TAZ1 [YPR140W]

140. MLCL (2-18:1, 3-18:1, 4-16:1):PC (1-16:1, 2-18:1) acyltransferase, mitochondrial membrane (r_2697)
   monolysocardiolipin (2-18:1, 3-18:1, 4-16:1) + phosphatidylcholine (1-16:1, 2-18:1) <=> 1-acylglycerophosphocholine (16:1) + cardiolipin (1-18:1, 2-18:1, 3-18:1, 4-16:1)  (cytoplasm)
   Genes: TAZ1 [YPR140W]

141. MLCL (2-18:1, 3-16:0, 4-18:1):PC (1-16:1, 2-16:1) acyltransferase, mitochondrial membrane (r_2701)
   monolysocardiolipin (2-18:1, 3-16:0, 4-18:1) + phosphatidylcholine (1-16:1, 2-16:1) <=> cardiolipin (1-16:1, 2-18:1, 3-16:0, 4-18:1) + 1-acylglycerophosphocholine (16:1)  (cytoplasm)
   Genes: TAZ1 [YPR140W]

142. CL (1-16:1, 2-18:1, 3-16:0, 4-18:1) phospholipase (3-position), mitochondrial membrane (r_2619)
   H2O + cardiolipin (1-16:1, 2-18:1, 3-16:0, 4-18:1) => H+ + palmitate + monolysocardiolipin (1-16:1, 2-18:1, 4-18:1)  (cytoplasm)
   Genes: CLD1 [YGR110W]

143. MLCL (1-16:1, 2-18:1, 4-18:1):PC (1-16:0, 2-16:1) acyltransferase, mitochondrial membrane (r_2804)
   monolysocardiolipin (1-16:1, 2-18:1, 4-18:1) + phosphatidylcholine (1-16:0, 2-16:1) <=> cardiolipin (1-16:1, 2-18:1, 3-16:1, 4-18:1) + 1-acylglycerophosphocholine (16:0)  (cytoplasm)
   Genes: TAZ1 [YPR140W]

144. MLCL (2-18:1, 3-16:1, 4-18:1):PC (1-16:0, 2-16:1) acyltransferase, mitochondrial membrane (r_2708)
   monolysocardiolipin (2-18:1, 3-16:1, 4-18:1) + phosphatidylcholine (1-16:0, 2-16:1) <=> cardiolipin (1-16:1, 2-18:1, 3-16:1, 4-18:1) + 1-acylglycerophosphocholine (16:0)  (cytoplasm)
   Genes: TAZ1 [YPR140W]

145. MLCL (2-18:1, 3-16:1, 4-18:1):PC (1-16:1, 2-16:1) acyltransferase, mitochondrial membrane (r_2709)
   monolysocardiolipin (2-18:1, 3-16:1, 4-18:1) + phosphatidylcholine (1-16:1, 2-16:1) <=> cardiolipin (1-16:1, 2-18:1, 3-16:1, 4-18:1) + 1-acylglycerophosphocholine (16:1)  (cytoplasm)
   Genes: TAZ1 [YPR140W]

146. MLCL (2-18:1, 3-16:1, 4-18:1):PC (1-18:0, 2-16:1) acyltransferase, mitochondrial membrane (r_2710)
   monolysocardiolipin (2-18:1, 3-16:1, 4-18:1) + phosphatidylcholine (1-18:0, 2-16:1) <=> cardiolipin (1-16:1, 2-18:1, 3-16:1, 4-18:1) + 1-acylglycerophosphocholine (18:0)  (cytoplasm)
   Genes: TAZ1 [YPR140W]

147. MLCL (2-18:1, 3-16:1, 4-18:1):PC (1-18:1, 2-16:1) acyltransferase, mitochondrial membrane (r_2711)
   monolysocardiolipin (2-18:1, 3-16:1, 4-18:1) + phosphatidylcholine (1-18:1, 2-16:1) <=> cardiolipin (1-16:1, 2-18:1, 3-16:1, 4-18:1) + 1-acylglycerophosphocholine (18:1)  (cytoplasm)
   Genes: TAZ1 [YPR140W]

148. MLCL (1-16:1, 2-18:1, 4-18:1):PC (1-16:1, 2-16:1) acyltransferase, mitochondrial membrane (r_2805)
   monolysocardiolipin (1-16:1, 2-18:1, 4-18:1) + phosphatidylcholine (1-16:1, 2-16:1) <=> cardiolipin (1-16:1, 2-18:1, 3-16:1, 4-18:1) + 1-acylglycerophosphocholine (16:1)  (cytoplasm)
   Genes: TAZ1 [YPR140W]

149. MLCL (1-16:1, 2-18:1, 4-18:1):PC (1-18:0, 2-16:1) acyltransferase, mitochondrial membrane (r_2806)
   monolysocardiolipin (1-16:1, 2-18:1, 4-18:1) + phosphatidylcholine (1-18:0, 2-16:1) <=> cardiolipin (1-16:1, 2-18:1, 3-16:1, 4-18:1) + 1-acylglycerophosphocholine (18:0)  (cytoplasm)
   Genes: TAZ1 [YPR140W]

150. MLCL (1-16:1, 2-18:1, 4-18:1):PC (1-18:1, 2-16:1) acyltransferase, mitochondrial membrane (r_2807)
   monolysocardiolipin (1-16:1, 2-18:1, 4-18:1) + phosphatidylcholine (1-18:1, 2-16:1) <=> cardiolipin (1-16:1, 2-18:1, 3-16:1, 4-18:1) + 1-acylglycerophosphocholine (18:1)  (cytoplasm)
   Genes: TAZ1 [YPR140W]

151. MLCL (2-18:1, 3-18:0, 4-16:1):PC (1-18:1, 2-18:1) acyltransferase, mitochondrial membrane (r_2691)
   monolysocardiolipin (2-18:1, 3-18:0, 4-16:1) + phosphatidylcholine (1-18:1, 2-18:1) <=> 1-acylglycerophosphocholine (18:1) + cardiolipin (1-18:1, 2-18:1, 3-18:0, 4-16:1)  (cytoplasm)
   Genes: TAZ1 [YPR140W]

152. MLCL (2-18:1, 3-18:1, 4-16:1):PC (1-18:1, 2-18:1) acyltransferase, mitochondrial membrane (r_2699)
   monolysocardiolipin (2-18:1, 3-18:1, 4-16:1) + phosphatidylcholine (1-18:1, 2-18:1) <=> 1-acylglycerophosphocholine (18:1) + cardiolipin (1-18:1, 2-18:1, 3-18:1, 4-16:1)  (cytoplasm)
   Genes: TAZ1 [YPR140W]

153. MLCL (2-18:1, 3-16:0, 4-18:1):PC (1-18:1, 2-16:1) acyltransferase, mitochondrial membrane (r_2703)
   monolysocardiolipin (2-18:1, 3-16:0, 4-18:1) + phosphatidylcholine (1-18:1, 2-16:1) <=> cardiolipin (1-16:1, 2-18:1, 3-16:0, 4-18:1) + 1-acylglycerophosphocholine (18:1)  (cytoplasm)
   Genes: TAZ1 [YPR140W]

154. MLCL (2-18:1, 3-16:0, 4-18:1):PC (1-16:0, 2-16:1) acyltransferase, mitochondrial membrane (r_2700)
   monolysocardiolipin (2-18:1, 3-16:0, 4-18:1) + phosphatidylcholine (1-16:0, 2-16:1) <=> cardiolipin (1-16:1, 2-18:1, 3-16:0, 4-18:1) + 1-acylglycerophosphocholine (16:0)  (cytoplasm)
   Genes: TAZ1 [YPR140W]

155. MLCL (2-18:1, 3-16:0, 4-18:1):PC (1-18:0, 2-16:1) acyltransferase, mitochondrial membrane (r_2702)
   monolysocardiolipin (2-18:1, 3-16:0, 4-18:1) + phosphatidylcholine (1-18:0, 2-16:1) <=> cardiolipin (1-16:1, 2-18:1, 3-16:0, 4-18:1) + 1-acylglycerophosphocholine (18:0)  (cytoplasm)
   Genes: TAZ1 [YPR140W]

156. MLCL (2-18:1, 3-18:0, 4-16:1):PC (1-18:0, 2-18:1) acyltransferase, mitochondrial membrane (r_2690)
   monolysocardiolipin (2-18:1, 3-18:0, 4-16:1) + phosphatidylcholine (1-18:0, 2-18:1) <=> 1-acylglycerophosphocholine (18:0) + cardiolipin (1-18:1, 2-18:1, 3-18:0, 4-16:1)  (cytoplasm)
   Genes: TAZ1 [YPR140W]

157. MLCL (2-18:1, 3-18:1, 4-16:1):PC (1-18:0, 2-18:1) acyltransferase, mitochondrial membrane (r_2698)
   monolysocardiolipin (2-18:1, 3-18:1, 4-16:1) + phosphatidylcholine (1-18:0, 2-18:1) <=> 1-acylglycerophosphocholine (18:0) + cardiolipin (1-18:1, 2-18:1, 3-18:1, 4-16:1)  (cytoplasm)
   Genes: TAZ1 [YPR140W]

158. MLCL (2-18:1, 3-16:0, 4-18:1):PC (1-18:0, 2-18:1) acyltransferase, mitochondrial membrane (r_2706)
   monolysocardiolipin (2-18:1, 3-16:0, 4-18:1) + phosphatidylcholine (1-18:0, 2-18:1) <=> 1-acylglycerophosphocholine (18:0) + cardiolipin (1-18:1, 2-18:1, 3-16:0, 4-18:1)  (cytoplasm)
   Genes: TAZ1 [YPR140W]

159. MLCL (2-18:1, 3-16:1, 4-18:1):PC (1-18:0, 2-18:1) acyltransferase, mitochondrial membrane (r_2714)
   monolysocardiolipin (2-18:1, 3-16:1, 4-18:1) + phosphatidylcholine (1-18:0, 2-18:1) <=> 1-acylglycerophosphocholine (18:0) + cardiolipin (1-18:1, 2-18:1, 3-16:1, 4-18:1)  (cytoplasm)
   Genes: TAZ1 [YPR140W]

160. MLCL (1-16:0, 2-16:1, 4-16:1):PC (1-18:0, 2-16:1) acyltransferase, mitochondrial membrane (r_2718)
   monolysocardiolipin (1-16:0, 2-16:1, 4-16:1) + phosphatidylcholine (1-18:0, 2-16:1) <=> cardiolipin (1-16:0, 2-16:1, 3-16:1, 4-16:1) + 1-acylglycerophosphocholine (18:0)  (cytoplasm)
   Genes: TAZ1 [YPR140W]

161. CL (1-16:0, 2-16:1, 3-16:1, 4-16:1) phospholipase (1-position), mitochondrial membrane (r_2585)
   H2O + cardiolipin (1-16:0, 2-16:1, 3-16:1, 4-16:1) => H+ + palmitate + monolysocardiolipin (2-16:1, 3-16:1, 4-16:1)  (cytoplasm)
   Genes: CLD1 [YGR110W]

162. MLCL (1-16:0, 2-16:1, 4-16:1):PC (1-16:0, 2-16:1) acyltransferase, mitochondrial membrane (r_2716)
   monolysocardiolipin (1-16:0, 2-16:1, 4-16:1) + phosphatidylcholine (1-16:0, 2-16:1) <=> cardiolipin (1-16:0, 2-16:1, 3-16:1, 4-16:1) + 1-acylglycerophosphocholine (16:0)  (cytoplasm)
   Genes: TAZ1 [YPR140W]

163. MLCL (1-16:0, 2-16:1, 4-16:1):PC (1-16:1, 2-16:1) acyltransferase, mitochondrial membrane (r_2717)
   monolysocardiolipin (1-16:0, 2-16:1, 4-16:1) + phosphatidylcholine (1-16:1, 2-16:1) <=> cardiolipin (1-16:0, 2-16:1, 3-16:1, 4-16:1) + 1-acylglycerophosphocholine (16:1)  (cytoplasm)
   Genes: TAZ1 [YPR140W]

164. MLCL (1-16:0, 2-16:1, 4-16:1):PC (1-18:1, 2-16:1) acyltransferase, mitochondrial membrane (r_2719)
   monolysocardiolipin (1-16:0, 2-16:1, 4-16:1) + phosphatidylcholine (1-18:1, 2-16:1) <=> cardiolipin (1-16:0, 2-16:1, 3-16:1, 4-16:1) + 1-acylglycerophosphocholine (18:1)  (cytoplasm)
   Genes: TAZ1 [YPR140W]

165. MLCL (2-18:1, 3-16:0, 4-18:1):PC (1-18:1, 2-18:1) acyltransferase, mitochondrial membrane (r_2707)
   monolysocardiolipin (2-18:1, 3-16:0, 4-18:1) + phosphatidylcholine (1-18:1, 2-18:1) <=> 1-acylglycerophosphocholine (18:1) + cardiolipin (1-18:1, 2-18:1, 3-16:0, 4-18:1)  (cytoplasm)
   Genes: TAZ1 [YPR140W]

166. MLCL (2-18:1, 3-16:1, 4-18:1):PC (1-18:1, 2-18:1) acyltransferase, mitochondrial membrane (r_2715)
   monolysocardiolipin (2-18:1, 3-16:1, 4-18:1) + phosphatidylcholine (1-18:1, 2-18:1) <=> 1-acylglycerophosphocholine (18:1) + cardiolipin (1-18:1, 2-18:1, 3-16:1, 4-18:1)  (cytoplasm)
   Genes: TAZ1 [YPR140W]

167. MLCL (1-16:0, 2-16:1, 4-16:1):PC (1-18:1, 2-18:1) acyltransferase, mitochondrial membrane (r_2723)
   monolysocardiolipin (1-16:0, 2-16:1, 4-16:1) + phosphatidylcholine (1-18:1, 2-18:1) <=> cardiolipin (1-16:0, 2-16:1, 3-18:1, 4-16:1) + 1-acylglycerophosphocholine (18:1)  (cytoplasm)
   Genes: TAZ1 [YPR140W]

168. CL (1-16:0, 2-16:1, 3-18:1, 4-16:1) phospholipase (1-position), mitochondrial membrane (r_2587)
   H2O + cardiolipin (1-16:0, 2-16:1, 3-18:1, 4-16:1) => H+ + palmitate + monolysocardiolipin (2-16:1, 3-18:1, 4-16:1)  (cytoplasm)
   Genes: CLD1 [YGR110W]

169. MLCL (1-16:0, 2-16:1, 4-16:1):PC (1-16:0, 2-18:1) acyltransferase, mitochondrial membrane (r_2720)
   monolysocardiolipin (1-16:0, 2-16:1, 4-16:1) + phosphatidylcholine (1-16:0, 2-18:1) <=> cardiolipin (1-16:0, 2-16:1, 3-18:1, 4-16:1) + 1-acylglycerophosphocholine (16:0)  (cytoplasm)
   Genes: TAZ1 [YPR140W]

170. MLCL (1-16:0, 2-16:1, 4-16:1):PC (1-16:1, 2-18:1) acyltransferase, mitochondrial membrane (r_2721)
   monolysocardiolipin (1-16:0, 2-16:1, 4-16:1) + phosphatidylcholine (1-16:1, 2-18:1) <=> cardiolipin (1-16:0, 2-16:1, 3-18:1, 4-16:1) + 1-acylglycerophosphocholine (16:1)  (cytoplasm)
   Genes: TAZ1 [YPR140W]

171. MLCL (1-16:0, 2-16:1, 4-16:1):PC (1-18:0, 2-18:1) acyltransferase, mitochondrial membrane (r_2722)
   monolysocardiolipin (1-16:0, 2-16:1, 4-16:1) + phosphatidylcholine (1-18:0, 2-18:1) <=> cardiolipin (1-16:0, 2-16:1, 3-18:1, 4-16:1) + 1-acylglycerophosphocholine (18:0)  (cytoplasm)
   Genes: TAZ1 [YPR140W]

172. MLCL (1-16:0, 2-16:1, 4-18:1):PC (1-18:0, 2-16:1) acyltransferase, mitochondrial membrane (r_2726)
   monolysocardiolipin (1-16:0, 2-16:1, 4-18:1) + phosphatidylcholine (1-18:0, 2-16:1) <=> cardiolipin (1-16:0, 2-16:1, 3-16:1, 4-18:1) + 1-acylglycerophosphocholine (18:0)  (cytoplasm)
   Genes: TAZ1 [YPR140W]

173. CL (1-16:0, 2-16:1, 3-16:1, 4-18:1) phospholipase (1-position), mitochondrial membrane (r_2589)
   H2O + cardiolipin (1-16:0, 2-16:1, 3-16:1, 4-18:1) => H+ + palmitate + monolysocardiolipin (2-16:1, 3-16:1, 4-18:1)  (cytoplasm)
   Genes: CLD1 [YGR110W]

174. MLCL (1-16:0, 2-16:1, 4-18:1):PC (1-16:0, 2-16:1) acyltransferase, mitochondrial membrane (r_2724)
   monolysocardiolipin (1-16:0, 2-16:1, 4-18:1) + phosphatidylcholine (1-16:0, 2-16:1) <=> cardiolipin (1-16:0, 2-16:1, 3-16:1, 4-18:1) + 1-acylglycerophosphocholine (16:0)  (cytoplasm)
   Genes: TAZ1 [YPR140W]

175. MLCL (1-16:0, 2-16:1, 4-18:1):PC (1-16:1, 2-16:1) acyltransferase, mitochondrial membrane (r_2725)
   monolysocardiolipin (1-16:0, 2-16:1, 4-18:1) + phosphatidylcholine (1-16:1, 2-16:1) <=> cardiolipin (1-16:0, 2-16:1, 3-16:1, 4-18:1) + 1-acylglycerophosphocholine (16:1)  (cytoplasm)
   Genes: TAZ1 [YPR140W]

176. MLCL (1-16:0, 2-16:1, 4-18:1):PC (1-18:1, 2-16:1) acyltransferase, mitochondrial membrane (r_2727)
   monolysocardiolipin (1-16:0, 2-16:1, 4-18:1) + phosphatidylcholine (1-18:1, 2-16:1) <=> cardiolipin (1-16:0, 2-16:1, 3-16:1, 4-18:1) + 1-acylglycerophosphocholine (18:1)  (cytoplasm)
   Genes: TAZ1 [YPR140W]

177. MLCL (1-16:0, 2-16:1, 4-18:1):PC (1-18:1, 2-18:1) acyltransferase, mitochondrial membrane (r_2731)
   monolysocardiolipin (1-16:0, 2-16:1, 4-18:1) + phosphatidylcholine (1-18:1, 2-18:1) <=> 1-acylglycerophosphocholine (18:1) + cardiolipin (1-16:0, 2-16:1, 3-18:1, 4-18:1)  (cytoplasm)
   Genes: TAZ1 [YPR140W]

178. MLCL (1-16:1, 2-16:1, 4-18:1):PC (1-18:1, 2-18:1) acyltransferase, mitochondrial membrane (r_2747)
   monolysocardiolipin (1-16:1, 2-16:1, 4-18:1) + phosphatidylcholine (1-18:1, 2-18:1) <=> 1-acylglycerophosphocholine (18:1) + cardiolipin (1-16:1, 2-16:1, 3-18:1, 4-18:1)  (cytoplasm)
   Genes: TAZ1 [YPR140W]

179. MLCL (1-18:0, 2-16:1, 4-16:1):PC (1-18:1, 2-16:1) acyltransferase, mitochondrial membrane (r_2751)
   monolysocardiolipin (1-18:0, 2-16:1, 4-16:1) + phosphatidylcholine (1-18:1, 2-16:1) <=> cardiolipin (1-18:0, 2-16:1, 3-16:1, 4-16:1) + 1-acylglycerophosphocholine (18:1)  (cytoplasm)
   Genes: TAZ1 [YPR140W]

180. CL (1-18:0, 2-16:1, 3-16:1, 4-16:1) phospholipase (1-position), mitochondrial membrane (r_2591)
   H2O + cardiolipin (1-18:0, 2-16:1, 3-16:1, 4-16:1) => H+ + monolysocardiolipin (2-16:1, 3-16:1, 4-16:1) + stearate  (cytoplasm)
   Genes: CLD1 [YGR110W]

181. MLCL (1-18:0, 2-16:1, 4-16:1):PC (1-16:0, 2-16:1) acyltransferase, mitochondrial membrane (r_2748)
   monolysocardiolipin (1-18:0, 2-16:1, 4-16:1) + phosphatidylcholine (1-16:0, 2-16:1) <=> cardiolipin (1-18:0, 2-16:1, 3-16:1, 4-16:1) + 1-acylglycerophosphocholine (16:0)  (cytoplasm)
   Genes: TAZ1 [YPR140W]

182. MLCL (1-18:0, 2-16:1, 4-16:1):PC (1-16:1, 2-16:1) acyltransferase, mitochondrial membrane (r_2749)
   monolysocardiolipin (1-18:0, 2-16:1, 4-16:1) + phosphatidylcholine (1-16:1, 2-16:1) <=> cardiolipin (1-18:0, 2-16:1, 3-16:1, 4-16:1) + 1-acylglycerophosphocholine (16:1)  (cytoplasm)
   Genes: TAZ1 [YPR140W]

183. MLCL (1-18:0, 2-16:1, 4-16:1):PC (1-18:0, 2-16:1) acyltransferase, mitochondrial membrane (r_2750)
   monolysocardiolipin (1-18:0, 2-16:1, 4-16:1) + phosphatidylcholine (1-18:0, 2-16:1) <=> cardiolipin (1-18:0, 2-16:1, 3-16:1, 4-16:1) + 1-acylglycerophosphocholine (18:0)  (cytoplasm)
   Genes: TAZ1 [YPR140W]

184. MLCL (1-16:0, 2-16:1, 4-18:1):PC (1-18:0, 2-18:1) acyltransferase, mitochondrial membrane (r_2730)
   monolysocardiolipin (1-16:0, 2-16:1, 4-18:1) + phosphatidylcholine (1-18:0, 2-18:1) <=> 1-acylglycerophosphocholine (18:0) + cardiolipin (1-16:0, 2-16:1, 3-18:1, 4-18:1)  (cytoplasm)
   Genes: TAZ1 [YPR140W]

185. MLCL (1-16:1, 2-16:1, 4-18:1):PC (1-18:0, 2-18:1) acyltransferase, mitochondrial membrane (r_2746)
   monolysocardiolipin (1-16:1, 2-16:1, 4-18:1) + phosphatidylcholine (1-18:0, 2-18:1) <=> 1-acylglycerophosphocholine (18:0) + cardiolipin (1-16:1, 2-16:1, 3-18:1, 4-18:1)  (cytoplasm)
   Genes: TAZ1 [YPR140W]

186. MLCL (1-18:0, 2-16:1, 4-16:1):PC (1-18:0, 2-18:1) acyltransferase, mitochondrial membrane (r_2754)
   monolysocardiolipin (1-18:0, 2-16:1, 4-16:1) + phosphatidylcholine (1-18:0, 2-18:1) <=> cardiolipin (1-18:0, 2-16:1, 3-18:1, 4-16:1) + 1-acylglycerophosphocholine (18:0)  (cytoplasm)
   Genes: TAZ1 [YPR140W]

187. CL (1-18:0, 2-16:1, 3-18:1, 4-16:1) phospholipase (1-position), mitochondrial membrane (r_2593)
   H2O + cardiolipin (1-18:0, 2-16:1, 3-18:1, 4-16:1) => H+ + monolysocardiolipin (2-16:1, 3-18:1, 4-16:1) + stearate  (cytoplasm)
   Genes: CLD1 [YGR110W]

188. MLCL (1-18:0, 2-16:1, 4-16:1):PC (1-16:0, 2-18:1) acyltransferase, mitochondrial membrane (r_2752)
   monolysocardiolipin (1-18:0, 2-16:1, 4-16:1) + phosphatidylcholine (1-16:0, 2-18:1) <=> cardiolipin (1-18:0, 2-16:1, 3-18:1, 4-16:1) + 1-acylglycerophosphocholine (16:0)  (cytoplasm)
   Genes: TAZ1 [YPR140W]

189. MLCL (1-18:0, 2-16:1, 4-16:1):PC (1-16:1, 2-18:1) acyltransferase, mitochondrial membrane (r_2753)
   monolysocardiolipin (1-18:0, 2-16:1, 4-16:1) + phosphatidylcholine (1-16:1, 2-18:1) <=> cardiolipin (1-18:0, 2-16:1, 3-18:1, 4-16:1) + 1-acylglycerophosphocholine (16:1)  (cytoplasm)
   Genes: TAZ1 [YPR140W]

190. MLCL (1-18:0, 2-16:1, 4-16:1):PC (1-18:1, 2-18:1) acyltransferase, mitochondrial membrane (r_2755)
   monolysocardiolipin (1-18:0, 2-16:1, 4-16:1) + phosphatidylcholine (1-18:1, 2-18:1) <=> cardiolipin (1-18:0, 2-16:1, 3-18:1, 4-16:1) + 1-acylglycerophosphocholine (18:1)  (cytoplasm)
   Genes: TAZ1 [YPR140W]

191. MLCL (1-18:0, 2-16:1, 4-18:1):PC (1-18:1, 2-16:1) acyltransferase, mitochondrial membrane (r_2759)
   monolysocardiolipin (1-18:0, 2-16:1, 4-18:1) + phosphatidylcholine (1-18:1, 2-16:1) <=> cardiolipin (1-18:0, 2-16:1, 3-16:1, 4-18:1) + 1-acylglycerophosphocholine (18:1)  (cytoplasm)
   Genes: TAZ1 [YPR140W]

192. CL (1-18:0, 2-16:1, 3-16:1, 4-18:1) phospholipase (1-position), mitochondrial membrane (r_2595)
   H2O + cardiolipin (1-18:0, 2-16:1, 3-16:1, 4-18:1) => H+ + monolysocardiolipin (2-16:1, 3-16:1, 4-18:1) + stearate  (cytoplasm)
   Genes: CLD1 [YGR110W]

193. MLCL (1-18:0, 2-16:1, 4-18:1):PC (1-16:0, 2-16:1) acyltransferase, mitochondrial membrane (r_2756)
   monolysocardiolipin (1-18:0, 2-16:1, 4-18:1) + phosphatidylcholine (1-16:0, 2-16:1) <=> cardiolipin (1-18:0, 2-16:1, 3-16:1, 4-18:1) + 1-acylglycerophosphocholine (16:0)  (cytoplasm)
   Genes: TAZ1 [YPR140W]

194. MLCL (1-18:0, 2-16:1, 4-18:1):PC (1-16:1, 2-16:1) acyltransferase, mitochondrial membrane (r_2757)
   monolysocardiolipin (1-18:0, 2-16:1, 4-18:1) + phosphatidylcholine (1-16:1, 2-16:1) <=> cardiolipin (1-18:0, 2-16:1, 3-16:1, 4-18:1) + 1-acylglycerophosphocholine (16:1)  (cytoplasm)
   Genes: TAZ1 [YPR140W]

195. MLCL (1-18:0, 2-16:1, 4-18:1):PC (1-18:0, 2-16:1) acyltransferase, mitochondrial membrane (r_2758)
   monolysocardiolipin (1-18:0, 2-16:1, 4-18:1) + phosphatidylcholine (1-18:0, 2-16:1) <=> cardiolipin (1-18:0, 2-16:1, 3-16:1, 4-18:1) + 1-acylglycerophosphocholine (18:0)  (cytoplasm)
   Genes: TAZ1 [YPR140W]

196. MLCL (1-18:0, 2-16:1, 4-18:1):PC (1-18:0, 2-18:1) acyltransferase, mitochondrial membrane (r_2762)
   monolysocardiolipin (1-18:0, 2-16:1, 4-18:1) + phosphatidylcholine (1-18:0, 2-18:1) <=> 1-acylglycerophosphocholine (18:0) + cardiolipin (1-18:0, 2-16:1, 3-18:1, 4-18:1)  (cytoplasm)
   Genes: TAZ1 [YPR140W]

197. MLCL (1-18:1, 2-16:1, 4-18:1):PC (1-18:0, 2-18:1) acyltransferase, mitochondrial membrane (r_2778)
   monolysocardiolipin (1-18:1, 2-16:1, 4-18:1) + phosphatidylcholine (1-18:0, 2-18:1) <=> 1-acylglycerophosphocholine (18:0) + cardiolipin (1-18:1, 2-16:1, 3-18:1, 4-18:1)  (cytoplasm)
   Genes: TAZ1 [YPR140W]

198. MLCL (1-16:0, 2-18:1, 4-16:1):PC (1-18:0, 2-16:1) acyltransferase, mitochondrial membrane (r_2782)
   monolysocardiolipin (1-16:0, 2-18:1, 4-16:1) + phosphatidylcholine (1-18:0, 2-16:1) <=> cardiolipin (1-16:0, 2-18:1, 3-16:1, 4-16:1) + 1-acylglycerophosphocholine (18:0)  (cytoplasm)
   Genes: TAZ1 [YPR140W]

199. CL (1-16:0, 2-18:1, 3-16:1, 4-16:1) phospholipase (1-position), mitochondrial membrane (r_2597)
   H2O + cardiolipin (1-16:0, 2-18:1, 3-16:1, 4-16:1) => H+ + palmitate + monolysocardiolipin (2-18:1, 3-16:1, 4-16:1)  (cytoplasm)
   Genes: CLD1 [YGR110W]

200. MLCL (2-18:1, 3-16:1, 4-16:1):PC (1-16:0, 2-18:1) acyltransferase, mitochondrial membrane (r_2680)
   monolysocardiolipin (2-18:1, 3-16:1, 4-16:1) + phosphatidylcholine (1-16:0, 2-18:1) <=> 1-acylglycerophosphocholine (16:0) + cardiolipin (1-18:1, 2-18:1, 3-16:1, 4-16:1)  (cytoplasm)
   Genes: TAZ1 [YPR140W]

201. MLCL (2-18:1, 3-16:0, 4-16:1):PC (1-16:0, 2-18:1) acyltransferase, mitochondrial membrane (r_2672)
   monolysocardiolipin (2-18:1, 3-16:0, 4-16:1) + phosphatidylcholine (1-16:0, 2-18:1) <=> 1-acylglycerophosphocholine (16:0) + cardiolipin (1-18:1, 2-18:1, 3-16:0, 4-16:1)  (cytoplasm)
   Genes: TAZ1 [YPR140W]

202. MLCL (2-18:1, 3-18:0, 4-16:1):PC (1-16:0, 2-18:1) acyltransferase, mitochondrial membrane (r_2688)
   monolysocardiolipin (2-18:1, 3-18:0, 4-16:1) + phosphatidylcholine (1-16:0, 2-18:1) <=> 1-acylglycerophosphocholine (16:0) + cardiolipin (1-18:1, 2-18:1, 3-18:0, 4-16:1)  (cytoplasm)
   Genes: TAZ1 [YPR140W]

203. MLCL (2-18:1, 3-18:1, 4-16:1):PC (1-16:0, 2-18:1) acyltransferase, mitochondrial membrane (r_2696)
   monolysocardiolipin (2-18:1, 3-18:1, 4-16:1) + phosphatidylcholine (1-16:0, 2-18:1) <=> 1-acylglycerophosphocholine (16:0) + cardiolipin (1-18:1, 2-18:1, 3-18:1, 4-16:1)  (cytoplasm)
   Genes: TAZ1 [YPR140W]